Synthesis and degradation of ketone bodies in Psychrobacter cryohalolentis
Subsystem of Psychrobacter_cryohalolentis_S28_bc23_testmultiplegenomes (TheMEMOLab/SalmonMicrobialGenomeAtlas_SMGA), a genome-scale metabolic model of Psychrobacter cryohalolentis. It holds 3 reactions and 4 genes.
The model file names no subsystems; reactions are grouped by the subsystem or pathway that their identifiers have in BiGG, VMH, KEGG or MetaCyc, so a group may be only a fragment of its pathway.

1. S 3 hydroxy 3 methylglutaryl CoA acetoacetate lyase acetyl CoA forming (R_rxn00991), EC 4.1.3.4
   Hydroxymethylglutaryl CoA <-> Acetyl-CoA + Acetoacetate  (cytosol)
   Genes: Psychrobacter_cryohalolentis_S28_bc23__testmultiplegenomes.RAST.CDS.377

2. succinyl CoA acetoacetate CoA transferase (R_rxn00290), EC 2.8.3.5
   Succinyl-CoA + Acetoacetate <-> Acetoacetyl-CoA + Succinate  (cytosol)
   Genes: Psychrobacter_cryohalolentis_S28_bc23__testmultiplegenomes.RAST.CDS.1731 or Psychrobacter_cryohalolentis_S28_bc23__testmultiplegenomes.RAST.CDS.1732

3. 3 Hydroxybutanoate NAD plus oxidoreductase (R_rxn00992), EC 1.1.1.30
   NAD+ + (R)-3-Hydroxybutanoate <-> H+ + NADH + Acetoacetate  (cytosol)
   Genes: Psychrobacter_cryohalolentis_S28_bc23__testmultiplegenomes.RAST.CDS.1730

Genes: Psychrobacter_cryohalolentis_S28_bc23__testmultiplegenomes.RAST.CDS.1731, Psychrobacter_cryohalolentis_S28_bc23__testmultiplegenomes.RAST.CDS.1732, Psychrobacter_cryohalolentis_S28_bc23__testmultiplegenomes.RAST.CDS.377, Psychrobacter_cryohalolentis_S28_bc23__testmultiplegenomes.RAST.CDS.1730